Miscellaneous in Helicobacter pylori CPY6311
Subsystem of AGORA2 Helicobacter pylori CPY6311, a genome-scale metabolic model of Helicobacter pylori CPY6311, version 2.01. It holds 11 reactions and 19 genes.
Reactions are grouped by the subsystem they have in other AGORA2 strains.

1. Amide hydrolase (AMDH)
   Amide + H2O ⇌ R total + Ammonium  (cytoplasm)
   Genes: DV50_RS06050

2. cyclic 2,3-diphosphoglycerate synthase (CSDPGS)
   2,3-bisphosphonato-D-glycerate(5-) + ATP + H+ ⇌ ADP + Cyclic 2,3-bisphospho-D-glycerate + phosphate  (cytoplasm)
   Genes: DV50_RS04615

3. D-Glyceraldehyde 3-phosphate phosphatase (GLYALDPP)
   L-arginine + Glyceraldehyde 3-phosphate ⇌ H+ + L-N2-(2-Carboxyethyl)arginine + phosphate  (cytoplasm)
   Genes: WP_000346533.1 or DV50_RS05555

4. Carboxylic Acid Dissociation (H2CO3D), EC 4.2.1.1
   CO2 + H2O ⇌ H+ + Bicarbonate  (cytoplasm)
   Genes: WP_001872128.1 or DV50_RS07960 or WP_000643022.1 or DV50_RS09855 or WP_000650190.1

5. S-Adenosyl-L-Methionine:tRNA Guanine N7-Methyltransferase; (HMR_9520), EC 2.1.1.33
   tRNA-Containing-N7-Methylguanine + S-Adenosyl-L-homocysteine + H+ ⇌ tRNA-Guanine + S-Adenosyl-L-methionine  (cytoplasm)
   Genes: WP_001872099.1 or WP_000278665.1 or WP_001871622.1

6. Aminoacyl-tRNA Aminoacylhydrolase (HMR_9522), EC 3.1.1.29
   N-Substituted-Aminoacyl-tRNA + H2O → N-Substituted-Amino-Acid + tRNA  (cytoplasm)
   Genes: DV50_RS04855

7. alcohol:NAD+ oxidoreductase (OHNADOR)
   2-Hydroxymethylnaphthalene + NAD+ ⇌ 2-Naphthaldehyde + H+ + NADH  (cytoplasm)
   Genes: DV50_RS07145

8. alcohol:NAD+ oxidoreductase (OHOR)
   1-Hydroxymethylnaphthalene + NAD+ ⇌ 1-Naphthaldehyde + H+ + NADH  (cytoplasm)
   Genes: DV50_RS07145

9. primary_alcohol:NAD+ oxidoreductase (POHNADOR)
   Primary alcohol + NAD+ ⇌ Aldehyde + H+ + NADH  (cytoplasm)
   Genes: DV50_RS07145

10. Peroxidase (Multiple Substrates) (PRDX), EC 1.11.1.21, 1.11.1.6, 1.11.1.7
   Hydrogen peroxide + methanol → formaldehyde + 2 H2O  (cytoplasm)
   Genes: WP_000247335.1 or WP_000719513.1 or DV50_RS04785 or DV50_RS06620 or WP_000961632.1

11. Secondary_alcohol:NAD+ oxidoreductase (SOHOR)
   Secondary alcohol + NAD+ ⇌ H+ + Ketone + NADH  (cytoplasm)
   Genes: DV50_RS07145